One subsystem of AGORA2 Bifidobacterium longum subsp longum 44B, a genome-scale metabolic model of Bifidobacterium longum subsp longum 44B, version 2.01: 18 reactions and 24 genes.

1. aspartate kinase, irreversible
   L-aspartate + ATP => 4-Phospho-L-aspartate + ADP  (cytosol)
   Genes: 1161743.3.964.peg or 1161743.3.965.peg

2. aspartate-semialdehyde dehydrogenase, EC 1.2.1.11
   L-Aspartate 4-semialdehyde + NADP+ + phosphate <=> 4-Phospho-L-aspartate + H+ + NADPH  (cytosol)
   Genes: 1161743.3.966_2.peg

3. choline dehydrogenase, EC 1.1.1.-, 1.1.1.1
   Choline + NAD+ => betaine aldehyde + H+ + NADH  (cytosol)
   Genes: HMPREF1312_RS07350 or WP_007058604.1 or HMPREF1312_RS05075 or WP_007056279.1

4. glycine cleavage complex, EC 2.1.2.10
   S-Aminomethyldihydrolipoylprotein + 5,6,7,8-Tetrahydrofolate => Dihydrolipolprotein + 5,10-Methylenetetrahydrofolate + Ammonium  (cytosol)
   Genes: HMPREF1312_RS04315 and unknown gene

5. glycine-cleavage complex, EC 1.8.1.4
   Dihydrolipolprotein + NAD+ => H+ + Lipoylprotein + NADH  (cytosol)
   Genes: (HMPREF1312_RS08405 or WP_007056324.1) or (HMPREF1312_RS04315 and unknown genes and HMPREF1312_RS04315)

6. homoserine dehydrogenase (NADH), EC 1.1.1.3
   L-homoserine + NAD+ <=> L-Aspartate 4-semialdehyde + H+ + NADH  (cytosol)
   Genes: 1161743.3.1773.peg

7. homoserine dehydrogenase (NADPH), EC 1.1.1.3
   L-homoserine + NADP+ <=> L-Aspartate 4-semialdehyde + H+ + NADPH  (cytosol)
   Genes: 1161743.3.1773.peg

8. homoserine kinase, EC 2.7.1.39
   ATP + L-homoserine => ADP + H+ + O-phosphonato-L-homoserine(2-)  (cytosol)
   Genes: 1161743.3.1774_6.peg

9. Threonine Synthase, EC 4.2.3.1
   H2O + O-phosphonato-L-homoserine(2-) => phosphate + L-threonine  (cytosol)
   Genes: 1161743.3.1802.peg

10. Threonine aldolase
   L-threonine => Acetaldehyde + Glycine  (cytosol)
   Genes: 1161743.3.449.peg

11. L-Threonine Deaminase, EC 4.3.1.19
   L-threonine => 2-Oxobutanoate + Ammonium  (cytosol)
   Genes: 1161743.3.2023_2.peg

12. O-carbamoyl-L-serine ammonia-lyase (decarboxylating; pyruvate-forming)
   H2O + H+ + O-Carbamoyl-L-serine <=> CO2 + 2 Ammonium + Pyruvate  (cytosol)
   Genes: WP_007055100.1

13. serine-pyruvate aminotransferase, EC 2.6.1.51
   Pyruvate + L-serine <=> L-alanine + 3-hydroxypyruvate  (cytosol)
   Genes: WP_022527180.1 and unknown gene

14. 3-Phospho-D-glycerateNAD+ 2-oxidoreductase, EC 1.1.1.95
   3-Phospho-D-glycerate + NAD+ <=> 3-phosphonatooxypyruvate(3-) + H+ + NADH  (cytosol)
   Genes: 1161743.3.1548.peg or 1161743.3.619.peg

15. Phosphoserine Transaminase, EC 2.6.1.52
   3-phosphonatooxypyruvate(3-) + L-glutamate => 2-Oxoglutarate + O-Phospho-L-serine  (cytosol)
   Genes: 1161743.3.1619_2.peg

16. Phosphoserine Phosphatase (L-Serine), EC 3.1.3.3
   H2O + O-Phospho-L-serine => phosphate + L-serine  (cytosol)
   Genes: 1161743.3.917_4.peg

17. L-Serine hydro-lyase (adding homocysteine)
   Hydrogen sulfide + L-serine => L-cysteine + H2O  (cytosol)
   Genes: WP_007056441.1 or HMPREF1312_RS07925

18. glycine hydroxymethyltransferase
   L-serine + 5,6,7,8-Tetrahydrofolate => Glycine + H2O + 5,10-Methylenetetrahydrofolate  (cytosol)
   Genes: 1161743.3.1803.peg

Genes: 1161743.3.966_2.peg, 1161743.3.964.peg, 1161743.3.965.peg, HMPREF1312_RS07350, WP_007058604.1, HMPREF1312_RS05075, WP_007056279.1, WP_007056441.1, HMPREF1312_RS07925, HMPREF1312_RS04315, HMPREF1312_RS08405, WP_007056324.1, 1161743.3.1803.peg, 1161743.3.1773.peg, 1161743.3.1774_6.peg, WP_007055100.1, 1161743.3.1548.peg, 1161743.3.619.peg, 1161743.3.1619_2.peg, 1161743.3.917_4.peg, WP_022527180.1, 1161743.3.449.peg, 1161743.3.2023_2.peg, 1161743.3.1802.peg

Subsystem: Glycine, serine, alanine, and threonine metabolism